AGORA2 Streptococcus agalactiae GB00219: Lysine metabolism
Organism: Streptococcus agalactiae GB00219
5 reactions and 4 genes.

1. Lysine biosynthesis AAA pathway 2/AcetylCoA to Lysine
   N2-Acetyl-L-aminoadipyl-delta-phosphate + NADPH => N2-Acetyl-L-aminoadipate semialdehyde + NADP+ + phosphate  (cytosol)
   Genes: WP_000542450.1 or SAG0317_RS20355

2. N2-(D-1-carboxylethyl)-L-lysine:NADP+ oxidoreductase (L-lysine-forming)
   H2O + Lysopine + NADP+ <=> H+ + L-lysine + NADPH + Pyruvate  (cytosol)
   Genes: SAG0317_RS18045 or WP_001865901.1

3. dihydrodipicolinate synthase, EC 4.3.3.7
   L-Aspartate 4-semialdehyde + Pyruvate => 2,3-Dihydrodipicolinate + 2 H2O + H+  (cytosol)

4. dihydrodipicolinate reductase (NADPH), EC 1.3.1.26
   2,3-Dihydrodipicolinate + H+ + NADPH => NADP+ + 2,3,4,5-Tetrahydrodipicolinate  (cytosol)

5. 2,3,4,5-Tetrahydrodipicolinate conversion to L-2-Amino-6-oxopimelate (spontaneous)
   H2O + H+ + 2,3,4,5-Tetrahydrodipicolinate => L-2-Amino-6-oxopimelate  (cytosol)

Genes: WP_000542450.1, SAG0317_RS20355, SAG0317_RS18045, WP_001865901.1